Cardiolipin Biosynthesis CL(8:0/14:0/a-17:0/i-24:0) (SMP0674523)

Organism: Rattus norvegicus
Category: Metabolite Pathway / Metabolic
Propagated by homology from SMP0230356

Description:
Cardiolipin (CL) is an important component of the inner mitochondrial membrane where it constitutes about 20% of the total lipid composition. It is essential for the optimal function of numerous enzymes that are involved in mitochondrial energy metabolism (Wikipedia). Cardiolipin biosynthesis occurs mainly in the mitochondria, but there also exists an alternative synthesis route for CDP-diacylglycerol that takes place in the endoplasmic reticulum. This second route may supplement this pathway. All membrane-localized enzymes are coloured dark green in the image. First, dihydroxyacetone phosphate (or glycerone phosphate) from glycolysis is used by the cytosolic enzyme glycerol-3-phosphate dehydrogenase [NAD(+)] to synthesize sn-glycerol 3-phosphate. Second, the mitochondrial outer membrane enzyme glycerol-3-phosphate acyltransferase esterifies an acyl-group to the sn-1 position of sn-glycerol 3-phosphate to form 1-acyl-sn-glycerol 3-phosphate (lysophosphatidic acid or LPA). Third, the enzyme 1-acyl-sn-glycerol-3-phosphate acyltransferase converts LPA into phosphatidic acid (PA or 1,2-diacyl-sn-glycerol 3-phosphate) by esterifying an acyl-group to the sn-2 position of the glycerol backbone. PA is then transferred to the inner mitochondrial membrane to continue cardiolipin synthesis. Fourth, magnesium-dependent phosphatidate cytidylyltransferase catalyzes the conversion of PA into CDP-diacylglycerol. Fifth, CDP-diacylglycerol--glycerol-3-phosphate 3-phosphatidyltransferase synthesizes phosphatidylglycerophosphate (PGP). Sixth, phosphatidylglycerophosphatase and protein-tyrosine phosphatase dephosphorylates PGP to form phosphatidylglycerol (PG). Last, cardiolipin synthase catalyzes the synthesis of cardiolipin by transferring a phosphatidyl group from a second CDP-diacylglycerol to PG. It requires a divalent metal cation cofactor.

References:
PMID 15057822, PMID 22673903, PMID 15489334, PMID 15632090